One subsystem of target_model_Cluster24_t1pks (kaist-sbml/gem), a genome-scale metabolic model of an organism or community that the file does not name: 229 reactions and 61 genes (part 1 of 2).

reaction | equation | compartment | EC | gene rule | PMID
3-oxoacyl-[acyl-carrier-protein] reductase (n-C4:0) | H+ + NADPH + Acetoacetyl-ACP <=> (3R)-3-Hydroxyacyl-[acyl-carrier protein] + NADP+ | cytoplasm | 1.1.1.100 | XNR_RS25880 or XNR_RS10170 or XNR_RS04510 or XNR_RS04960 or XNR_RS25470 or XNR_RS04475 or XNR_RS27235 or XNR_RS24800 or XNR_RS04485 or XNR_RS10170 or XNR_RS17750 or XNR_RS01765 or XNR_RS22095 or XNR_RS04475 or XNR_RS27235 or XNR_RS24800 or XNR_RS04485 or XNR_RS24710 or XNR_RS29300 or XNR_RS29155 or XNR_RS22095 or XNR_RS27235 | -
3-oxoacyl-[acyl-carrier-protein] synthase (n-C5:0) | Propionyl-ACP (n-C3:0ACP) + H+ + Malonyl-[acyl-carrier protein] => CO2 + 3-Oxopentanoyl-[acyl-carrier protein] + acyl carrier protein | cytoplasm | - | XNR_RS22340 or XNR_RS00995 or XNR_RS22340 | -
3-oxoacyl-[acyl-carrier-protein] reductase (n-C5:0) | H+ + NADPH + 3-Oxopentanoyl-[acyl-carrier protein] <=> (R)-3-Hydroxypentanoyl-[acyl-carrier protein] + NADP+ | cytoplasm | - | XNR_RS25880 or XNR_RS10170 or XNR_RS04510 or XNR_RS04960 or XNR_RS25470 or XNR_RS04475 or XNR_RS27235 or XNR_RS24800 or XNR_RS04485 or XNR_RS10170 or XNR_RS17750 or XNR_RS01765 or XNR_RS22095 or XNR_RS04475 or XNR_RS27235 or XNR_RS24800 or XNR_RS04485 or XNR_RS24710 or XNR_RS29300 or XNR_RS29155 or XNR_RS22095 or XNR_RS27235 | -
3-hydroxyacyl-[acyl-carrier-protein] dehydratase (n-C5:0) | (R)-3-Hydroxypentanoyl-[acyl-carrier protein] => H2O + trans-pent-2-enoyl-[acyl-carrier protein] | cytoplasm | - | - | -
enoyl-[acyl-carrier-protein] reductase (NADH) (n-C5:0) | trans-pent-2-enoyl-[acyl-carrier protein] + NADH + H+ => Pentanoyl-ACP (n-C5:0ACP) + NAD+ | cytoplasm | - | XNR_RS24805 | -
3-oxoacyl-[acyl-carrier-protein] synthase (n-C7:0) | H+ + Pentanoyl-ACP (n-C5:0ACP) + Malonyl-[acyl-carrier protein] => CO2 + 3-Oxoheptanoyl-[acyl-carrier protein] + acyl carrier protein | cytoplasm | - | XNR_RS22340 or XNR_RS00995 or XNR_RS22340 | -
3-oxoacyl-[acyl-carrier-protein] reductase (n-C7:0) | H+ + NADPH + 3-Oxoheptanoyl-[acyl-carrier protein] <=> NADP+ + (R)-3-Hydroxyheptanoyl-[acyl-carrier protein] | cytoplasm | - | XNR_RS25880 or XNR_RS10170 or XNR_RS04510 or XNR_RS04960 or XNR_RS25470 or XNR_RS04475 or XNR_RS27235 or XNR_RS24800 or XNR_RS04485 or XNR_RS10170 or XNR_RS17750 or XNR_RS01765 or XNR_RS22095 or XNR_RS04475 or XNR_RS27235 or XNR_RS24800 or XNR_RS04485 or XNR_RS24710 or XNR_RS29300 or XNR_RS29155 or XNR_RS22095 or XNR_RS27235 | -
3-hydroxyacyl-[acyl-carrier-protein] dehydratase (n-C7:0) | (R)-3-Hydroxyheptanoyl-[acyl-carrier protein] => trans-hep-2-enoyl-[acyl-carrier protein] + H2O | cytoplasm | - | - | -
enoyl-[acyl-carrier-protein] reductase (NADH) (n-C7:0) | NADH + H+ + trans-hep-2-enoyl-[acyl-carrier protein] => NAD+ + Heptanoyl-ACP (n-C7:0ACP) | cytoplasm | - | XNR_RS24805 | -
3-oxoacyl-[acyl-carrier-protein] synthase (n-C9:0) | H+ + Malonyl-[acyl-carrier protein] + Heptanoyl-ACP (n-C7:0ACP) => CO2 + acyl carrier protein + 3-Oxononanoyl-[acyl-carrier protein] | cytoplasm | - | XNR_RS22340 or XNR_RS00995 or XNR_RS22340 | -
3-oxoacyl-[acyl-carrier-protein] reductase (n-C9:0) | H+ + 3-Oxononanoyl-[acyl-carrier protein] + NADPH <=> (R)-3-Hydroxynonanoyl-[acyl-carrier protein] + NADP+ | cytoplasm | - | XNR_RS25880 or XNR_RS10170 or XNR_RS04510 or XNR_RS04960 or XNR_RS25470 or XNR_RS04475 or XNR_RS27235 or XNR_RS24800 or XNR_RS04485 or XNR_RS10170 or XNR_RS17750 or XNR_RS01765 or XNR_RS22095 or XNR_RS04475 or XNR_RS27235 or XNR_RS24800 or XNR_RS04485 or XNR_RS24710 or XNR_RS29300 or XNR_RS29155 or XNR_RS22095 or XNR_RS27235 | -
3-hydroxyacyl-[acyl-carrier-protein] dehydratase (n-C9:0) | (R)-3-Hydroxynonanoyl-[acyl-carrier protein] => H2O + trans-non-2-enoyl-[acyl-carrier protein] | cytoplasm | - | - | -
enoyl-[acyl-carrier-protein] reductase (NADH) (n-C9:0) | H+ + NADH + trans-non-2-enoyl-[acyl-carrier protein] => Nonanoyl-ACP (n-C9:0ACP) + NAD+ | cytoplasm | - | XNR_RS24805 | -
3-oxoacyl-[acyl-carrier-protein] synthase (n-C11:0) | Malonyl-[acyl-carrier protein] + H+ + Nonanoyl-ACP (n-C9:0ACP) => 3-Oxoundecanoyl-[acyl-carrier protein] + acyl carrier protein + CO2 | cytoplasm | - | XNR_RS22340 or XNR_RS00995 or XNR_RS22340 | -
3-oxoacyl-[acyl-carrier-protein] reductase (n-C11:0) | H+ + 3-Oxoundecanoyl-[acyl-carrier protein] + NADPH <=> NADP+ + (R)-3-Hydroxyundecanoyl-[acyl-carrier protein] | cytoplasm | - | XNR_RS25880 or XNR_RS10170 or XNR_RS04510 or XNR_RS04960 or XNR_RS25470 or XNR_RS04475 or XNR_RS27235 or XNR_RS24800 or XNR_RS04485 or XNR_RS10170 or XNR_RS17750 or XNR_RS01765 or XNR_RS22095 or XNR_RS04475 or XNR_RS27235 or XNR_RS24800 or XNR_RS04485 or XNR_RS24710 or XNR_RS29300 or XNR_RS29155 or XNR_RS22095 or XNR_RS27235 | -
3-hydroxyacyl-[acyl-carrier-protein] dehydratase (n-C11:0) | (R)-3-Hydroxyundecanoyl-[acyl-carrier protein] => H2O + trans-undec-2-enoyl-[acyl-carrier protein] | cytoplasm | - | - | -
enoyl-[acyl-carrier-protein] reductase (NADH) (n-C11:0) | NADH + trans-undec-2-enoyl-[acyl-carrier protein] + H+ => NAD+ + Undecanoyl-ACP (n-C11:0ACP) | cytoplasm | - | XNR_RS24805 | -
3-oxoacyl-[acyl-carrier-protein] synthase (n-C13:0) | Malonyl-[acyl-carrier protein] + Undecanoyl-ACP (n-C11:0ACP) + H+ => 3-Oxotridecanoyl-[acyl-carrier protein] + acyl carrier protein + CO2 | cytoplasm | - | XNR_RS22340 or XNR_RS00995 or XNR_RS22340 | -
3-oxoacyl-[acyl-carrier-protein] reductase (n-C13:0) | 3-Oxotridecanoyl-[acyl-carrier protein] + H+ + NADPH <=> NADP+ + (R)-3-Hydroxytridecanoyl-[acyl-carrier protein] | cytoplasm | - | XNR_RS25880 or XNR_RS10170 or XNR_RS04510 or XNR_RS04960 or XNR_RS25470 or XNR_RS04475 or XNR_RS27235 or XNR_RS24800 or XNR_RS04485 or XNR_RS10170 or XNR_RS17750 or XNR_RS01765 or XNR_RS22095 or XNR_RS04475 or XNR_RS27235 or XNR_RS24800 or XNR_RS04485 or XNR_RS24710 or XNR_RS29300 or XNR_RS29155 or XNR_RS22095 or XNR_RS27235 | -
3-hydroxyacyl-[acyl-carrier-protein] dehydratase (n-C13:0) | (R)-3-Hydroxytridecanoyl-[acyl-carrier protein] => H2O + trans-tridec-2-enoyl-[acyl-carrier protein] | cytoplasm | - | - | -
enoyl-[acyl-carrier-protein] reductase (NADH) (n-C13:0) | H+ + NADH + trans-tridec-2-enoyl-[acyl-carrier protein] => NAD+ + Tridecanoyl-ACP (n-C13:0ACP) | cytoplasm | - | XNR_RS24805 | -
3-oxoacyl-[acyl-carrier-protein] synthase (n-C15:0) | Malonyl-[acyl-carrier protein] + H+ + Tridecanoyl-ACP (n-C13:0ACP) => 3-Oxopentadecanoyl-[acyl-carrier protein] + acyl carrier protein + CO2 | cytoplasm | - | XNR_RS22340 or XNR_RS00995 or XNR_RS22340 | -
3-oxoacyl-[acyl-carrier-protein] reductase (n-C15:0) | 3-Oxopentadecanoyl-[acyl-carrier protein] + H+ + NADPH <=> NADP+ + (R)-3-Hydroxypentadecanoyl-[acyl-carrier protein] | cytoplasm | - | XNR_RS25880 or XNR_RS10170 or XNR_RS04510 or XNR_RS04960 or XNR_RS25470 or XNR_RS04475 or XNR_RS27235 or XNR_RS24800 or XNR_RS04485 or XNR_RS10170 or XNR_RS17750 or XNR_RS01765 or XNR_RS22095 or XNR_RS04475 or XNR_RS27235 or XNR_RS24800 or XNR_RS04485 or XNR_RS24710 or XNR_RS29300 or XNR_RS29155 or XNR_RS22095 or XNR_RS27235 | -
3-hydroxyacyl-[acyl-carrier-protein] dehydratase (n-C15:0) | (R)-3-Hydroxypentadecanoyl-[acyl-carrier protein] => H2O + trans-pentadec-2-enoyl-[acyl-carrier protein] | cytoplasm | - | - | -
enoyl-[acyl-carrier-protein] reductase (NADH) (n-C15:0) | H+ + NADH + trans-pentadec-2-enoyl-[acyl-carrier protein] => NAD+ + Pentadecanoyl-ACP (n-C15:0ACP) | cytoplasm | - | XNR_RS24805 | -
3-oxoacyl-[acyl-carrier-protein] synthase (n-C17:0) | Pentadecanoyl-ACP (n-C15:0ACP) + Malonyl-[acyl-carrier protein] + H+ => 3-Oxoheptadecanoyl-[acyl-carrier protein] + acyl carrier protein + CO2 | cytoplasm | - | XNR_RS22340 or XNR_RS00995 or XNR_RS22340 | -
3-oxoacyl-[acyl-carrier-protein] reductase (n-C17:0) | 3-Oxoheptadecanoyl-[acyl-carrier protein] + H+ + NADPH <=> (R)-3-Hydroxyheptadecanoyl-[acyl-carrier protein] + NADP+ | cytoplasm | - | XNR_RS25880 or XNR_RS10170 or XNR_RS04510 or XNR_RS04960 or XNR_RS25470 or XNR_RS04475 or XNR_RS27235 or XNR_RS24800 or XNR_RS04485 or XNR_RS10170 or XNR_RS17750 or XNR_RS01765 or XNR_RS22095 or XNR_RS04475 or XNR_RS27235 or XNR_RS24800 or XNR_RS04485 or XNR_RS24710 or XNR_RS29300 or XNR_RS29155 or XNR_RS22095 or XNR_RS27235 | -
enoyl-[acyl-carrier-protein] reductase (NADPH) (n-C15:0) | H+ + NADPH + trans-pentadec-2-enoyl-[acyl-carrier protein] => Pentadecanoyl-ACP (n-C15:0ACP) + NADP+ | cytoplasm | - | XNR_RS24805 | -
enoyl-[acyl-carrier-protein] reductase (NADPH) (n-C13:0) | NADPH + trans-tridec-2-enoyl-[acyl-carrier protein] + H+ => Tridecanoyl-ACP (n-C13:0ACP) + NADP+ | cytoplasm | - | XNR_RS24805 | -
enoyl-[acyl-carrier-protein] reductase (NADPH) (n-C11:0) | H+ + trans-undec-2-enoyl-[acyl-carrier protein] + NADPH => Undecanoyl-ACP (n-C11:0ACP) + NADP+ | cytoplasm | - | XNR_RS24805 | -
enoyl-[acyl-carrier-protein] reductase (NADPH) (n-C9:0) | H+ + trans-non-2-enoyl-[acyl-carrier protein] + NADPH => Nonanoyl-ACP (n-C9:0ACP) + NADP+ | cytoplasm | - | XNR_RS24805 | -
enoyl-[acyl-carrier-protein] reductase (NADPH) (n-C7:0) | H+ + trans-hep-2-enoyl-[acyl-carrier protein] + NADPH => Heptanoyl-ACP (n-C7:0ACP) + NADP+ | cytoplasm | - | XNR_RS24805 | -
enoyl-[acyl-carrier-protein] reductase (NADPH) (n-C5:0) | trans-pent-2-enoyl-[acyl-carrier protein] + H+ + NADPH => Pentanoyl-ACP (n-C5:0ACP) + NADP+ | cytoplasm | - | XNR_RS24805 | -
3-oxoacyl-[acyl-carrier-protein] synthase (ante-iso-C7:0) | Malonyl-[acyl-carrier protein] + Ante-isovaleryl-ACP (ante-iso-C5:0ACP) + H+ => 3-Oxoante-isoheptanoyl-[acyl-carrier protein] + acyl carrier protein + CO2 | cytoplasm | - | XNR_RS22340 or XNR_RS00995 or XNR_RS22340 | -
3-oxoacyl-[acyl-carrier-protein] reductase (ante-iso-C7:0) | NADPH + 3-Oxoante-isoheptanoyl-[acyl-carrier protein] + H+ <=> (R)-3-Hydroxyante-isoheptanoyl-[acyl-carrier protein] + NADP+ | cytoplasm | - | XNR_RS25880 or XNR_RS10170 or XNR_RS04510 or XNR_RS04960 or XNR_RS25470 or XNR_RS04475 or XNR_RS27235 or XNR_RS24800 or XNR_RS04485 or XNR_RS10170 or XNR_RS17750 or XNR_RS01765 or XNR_RS22095 or XNR_RS04475 or XNR_RS27235 or XNR_RS24800 or XNR_RS04485 or XNR_RS24710 or XNR_RS29300 or XNR_RS29155 or XNR_RS22095 or XNR_RS27235 | -
3-hydroxyacyl-[acyl-carrier-protein] dehydratase (ante-iso-C7:0) | (R)-3-Hydroxyante-isoheptanoyl-[acyl-carrier protein] => H2O + trans-ante-isohep-2-enoyl-[acyl-carrier protein] | cytoplasm | - | - | -
enoyl-[acyl-carrier-protein] reductase (NADH) (ante-iso-C7:0) | trans-ante-isohep-2-enoyl-[acyl-carrier protein] + H+ + NADH => NAD+ + Ante-isoheptanoyl-ACP (ante-iso-C7:0ACP) | cytoplasm | - | XNR_RS24805 | -
3-oxoacyl-[acyl-carrier-protein] synthase (ante-iso-C9:0) | H+ + Ante-isoheptanoyl-ACP (ante-iso-C7:0ACP) + Malonyl-[acyl-carrier protein] => 3-Oxoante-isononanoyl-[acyl-carrier protein] + CO2 + acyl carrier protein | cytoplasm | - | XNR_RS22340 or XNR_RS00995 or XNR_RS22340 | -
3-oxoacyl-[acyl-carrier-protein] reductase (ante-iso-C9:0) | 3-Oxoante-isononanoyl-[acyl-carrier protein] + H+ + NADPH <=> NADP+ + (R)-3-Hydroxyante-isononanoyl-[acyl-carrier protein] | cytoplasm | - | XNR_RS25880 or XNR_RS10170 or XNR_RS04510 or XNR_RS04960 or XNR_RS25470 or XNR_RS04475 or XNR_RS27235 or XNR_RS24800 or XNR_RS04485 or XNR_RS10170 or XNR_RS17750 or XNR_RS01765 or XNR_RS22095 or XNR_RS04475 or XNR_RS27235 or XNR_RS24800 or XNR_RS04485 or XNR_RS24710 or XNR_RS29300 or XNR_RS29155 or XNR_RS22095 or XNR_RS27235 | -
3-hydroxyacyl-[acyl-carrier-protein] dehydratase (ante-iso-C9:0) | (R)-3-Hydroxyante-isononanoyl-[acyl-carrier protein] => H2O + trans-ante-isonon-2-enoyl-[acyl-carrier protein] | cytoplasm | - | - | -
enoyl-[acyl-carrier-protein] reductase (NADH) (ante-iso-C9:0) | NADH + trans-ante-isonon-2-enoyl-[acyl-carrier protein] + H+ => NAD+ + Ante-isononanoyl-ACP (ante-iso-C9:0ACP) | cytoplasm | - | XNR_RS24805 | -
3-oxoacyl-[acyl-carrier-protein] synthase (ante-iso-C11:0) | Malonyl-[acyl-carrier protein] + Ante-isononanoyl-ACP (ante-iso-C9:0ACP) + H+ => 3-Oxoante-isoundecanoyl-[acyl-carrier protein] + acyl carrier protein + CO2 | cytoplasm | - | XNR_RS22340 or XNR_RS00995 or XNR_RS22340 | -
3-oxoacyl-[acyl-carrier-protein] reductase (ante-iso-C11:0) | 3-Oxoante-isoundecanoyl-[acyl-carrier protein] + H+ + NADPH <=> (R)-3-Hydroxyante-isoundecanoyl-[acyl-carrier protein] + NADP+ | cytoplasm | - | XNR_RS25880 or XNR_RS10170 or XNR_RS04510 or XNR_RS04960 or XNR_RS25470 or XNR_RS04475 or XNR_RS27235 or XNR_RS24800 or XNR_RS04485 or XNR_RS10170 or XNR_RS17750 or XNR_RS01765 or XNR_RS22095 or XNR_RS04475 or XNR_RS27235 or XNR_RS24800 or XNR_RS04485 or XNR_RS24710 or XNR_RS29300 or XNR_RS29155 or XNR_RS22095 or XNR_RS27235 | -
3-hydroxyacyl-[acyl-carrier-protein] dehydratase (ante-iso-C11:0) | (R)-3-Hydroxyante-isoundecanoyl-[acyl-carrier protein] => H2O + trans-ante-isoundec-2-enoyl-[acyl-carrier protein] | cytoplasm | - | - | -
enoyl-[acyl-carrier-protein] reductase (NADH) (ante-iso-C11:0) | trans-ante-isoundec-2-enoyl-[acyl-carrier protein] + NADH + H+ => Ante-isoundecanoyl-ACP (ante-iso-C11:0ACP) + NAD+ | cytoplasm | - | XNR_RS24805 | -
3-oxoacyl-[acyl-carrier-protein] synthase (ante-iso-C13:0) | Ante-isoundecanoyl-ACP (ante-iso-C11:0ACP) + H+ + Malonyl-[acyl-carrier protein] => CO2 + 3-Oxoante-isotridecanoyl-[acyl-carrier protein] + acyl carrier protein | cytoplasm | - | XNR_RS22340 or XNR_RS00995 or XNR_RS22340 | -
3-oxoacyl-[acyl-carrier-protein] reductase (ante-iso-C13:0) | H+ + NADPH + 3-Oxoante-isotridecanoyl-[acyl-carrier protein] <=> (R)-3-Hydroxyante-isotridecanoyl-[acyl-carrier protein] + NADP+ | cytoplasm | - | XNR_RS25880 or XNR_RS10170 or XNR_RS04510 or XNR_RS04960 or XNR_RS25470 or XNR_RS04475 or XNR_RS27235 or XNR_RS24800 or XNR_RS04485 or XNR_RS10170 or XNR_RS17750 or XNR_RS01765 or XNR_RS22095 or XNR_RS04475 or XNR_RS27235 or XNR_RS24800 or XNR_RS04485 or XNR_RS24710 or XNR_RS29300 or XNR_RS29155 or XNR_RS22095 or XNR_RS27235 | -
3-hydroxyacyl-[acyl-carrier-protein] dehydratase (ante-iso-C13:0) | (R)-3-Hydroxyante-isotridecanoyl-[acyl-carrier protein] => trans-ante-isotridec-2-enoyl-[acyl-carrier protein] + H2O | cytoplasm | - | - | -
enoyl-[acyl-carrier-protein] reductase (NADH) (ante-iso-C13:0) | H+ + NADH + trans-ante-isotridec-2-enoyl-[acyl-carrier protein] => NAD+ + Ante-isotridecanoyl-ACP (ante-iso-C13:0ACP) | cytoplasm | - | XNR_RS24805 | -
3-oxoacyl-[acyl-carrier-protein] synthase (ante-iso-C15:0) | Ante-isotridecanoyl-ACP (ante-iso-C13:0ACP) + Malonyl-[acyl-carrier protein] + H+ => 3-Oxoante-isopentadecanoyl-[acyl-carrier protein] + acyl carrier protein + CO2 | cytoplasm | - | XNR_RS22340 or XNR_RS00995 or XNR_RS22340 | -
3-oxoacyl-[acyl-carrier-protein] reductase (ante-iso-C15:0) | H+ + NADPH + 3-Oxoante-isopentadecanoyl-[acyl-carrier protein] <=> (R)-3-Hydroxyante-isopentadecanoyl-[acyl-carrier protein] + NADP+ | cytoplasm | - | XNR_RS25880 or XNR_RS10170 or XNR_RS04510 or XNR_RS04960 or XNR_RS25470 or XNR_RS04475 or XNR_RS27235 or XNR_RS24800 or XNR_RS04485 or XNR_RS10170 or XNR_RS17750 or XNR_RS01765 or XNR_RS22095 or XNR_RS04475 or XNR_RS27235 or XNR_RS24800 or XNR_RS04485 or XNR_RS24710 or XNR_RS29300 or XNR_RS29155 or XNR_RS22095 or XNR_RS27235 | -
3-hydroxyacyl-[acyl-carrier-protein] dehydratase (ante-iso-C15:0) | (R)-3-Hydroxyante-isopentadecanoyl-[acyl-carrier protein] => H2O + trans-ante-isopentadec-2-enoyl-[acyl-carrier protein] | cytoplasm | - | - | -
enoyl-[acyl-carrier-protein] reductase (NADH) (ante-iso-C15:0) | H+ + NADH + trans-ante-isopentadec-2-enoyl-[acyl-carrier protein] => Ante-isopentadecanoyl-ACP (ante-iso-C15:0ACP) + NAD+ | cytoplasm | - | XNR_RS24805 | -
3-oxoacyl-[acyl-carrier-protein] synthase (ante-iso-C17:0) | H+ + Malonyl-[acyl-carrier protein] + Ante-isopentadecanoyl-ACP (ante-iso-C15:0ACP) => CO2 + 3-Oxoante-isoheptadecanoyl-[acyl-carrier protein] + acyl carrier protein | cytoplasm | - | XNR_RS22340 or XNR_RS00995 or XNR_RS22340 | -
3-oxoacyl-[acyl-carrier-protein] reductase (ante-iso-C17:0) | NADPH + H+ + 3-Oxoante-isoheptadecanoyl-[acyl-carrier protein] <=> NADP+ + (R)-3-Hydroxyante-isoheptadecanoyl-[acyl-carrier protein] | cytoplasm | - | XNR_RS25880 or XNR_RS10170 or XNR_RS04510 or XNR_RS04960 or XNR_RS25470 or XNR_RS04475 or XNR_RS27235 or XNR_RS24800 or XNR_RS04485 or XNR_RS10170 or XNR_RS17750 or XNR_RS01765 or XNR_RS22095 or XNR_RS04475 or XNR_RS27235 or XNR_RS24800 or XNR_RS04485 or XNR_RS24710 or XNR_RS29300 or XNR_RS29155 or XNR_RS22095 or XNR_RS27235 | -
3-hydroxyacyl-[acyl-carrier-protein] dehydratase (ante-iso-C17:0) | (R)-3-Hydroxyante-isoheptadecanoyl-[acyl-carrier protein] => H2O + trans-ante-isoheptadec-2-enoyl-[acyl-carrier protein] | cytoplasm | - | - | -
enoyl-[acyl-carrier-protein] reductase (NADH) (ante-iso-C17:0) | trans-ante-isoheptadec-2-enoyl-[acyl-carrier protein] + H+ + NADH => Ante-isoheptadecanoyl-ACP (ante-iso-C17:0ACP) + NAD+ | cytoplasm | - | XNR_RS24805 | -
enoyl-[acyl-carrier-protein] reductase (NADPH) (ante-iso-C17:0) | trans-ante-isoheptadec-2-enoyl-[acyl-carrier protein] + NADPH + H+ => Ante-isoheptadecanoyl-ACP (ante-iso-C17:0ACP) + NADP+ | cytoplasm | - | XNR_RS24805 | -
enoyl-[acyl-carrier-protein] reductase (NADPH) (ante-iso-C15:0) | H+ + NADPH + trans-ante-isopentadec-2-enoyl-[acyl-carrier protein] => Ante-isopentadecanoyl-ACP (ante-iso-C15:0ACP) + NADP+ | cytoplasm | - | XNR_RS24805 | -
enoyl-[acyl-carrier-protein] reductase (NADPH) (ante-iso-C13:0) | H+ + NADPH + trans-ante-isotridec-2-enoyl-[acyl-carrier protein] => Ante-isotridecanoyl-ACP (ante-iso-C13:0ACP) + NADP+ | cytoplasm | - | XNR_RS24805 | -
enoyl-[acyl-carrier-protein] reductase (NADPH) (ante-iso-C11:0) | trans-ante-isoundec-2-enoyl-[acyl-carrier protein] + NADPH + H+ => Ante-isoundecanoyl-ACP (ante-iso-C11:0ACP) + NADP+ | cytoplasm | - | XNR_RS24805 | -
enoyl-[acyl-carrier-protein] reductase (NADPH) (ante-iso-C9:0) | H+ + trans-ante-isonon-2-enoyl-[acyl-carrier protein] + NADPH => Ante-isononanoyl-ACP (ante-iso-C9:0ACP) + NADP+ | cytoplasm | - | XNR_RS24805 | -
enoyl-[acyl-carrier-protein] reductase (NADPH) (ante-iso-C7:0) | H+ + trans-ante-isohep-2-enoyl-[acyl-carrier protein] + NADPH => Ante-isoheptanoyl-ACP (ante-iso-C7:0ACP) + NADP+ | cytoplasm | - | XNR_RS24805 | -
3-oxoacyl-[acyl-carrier-protein] synthase (iso-C6:0) | Malonyl-[acyl-carrier protein] + H+ + Isobutyryl-ACP (iso-C4:0ACP) => 3-Oxoisohexanoyl-[acyl-carrier protein] + acyl carrier protein + CO2 | cytoplasm | - | XNR_RS22340 or XNR_RS00995 or XNR_RS22340 | -
3-oxoacyl-[acyl-carrier-protein] reductase (iso-C6:0) | NADPH + H+ + 3-Oxoisohexanoyl-[acyl-carrier protein] <=> (R)-3-Hydroxyisohexanoyl-[acyl-carrier protein] + NADP+ | cytoplasm | - | XNR_RS25880 or XNR_RS10170 or XNR_RS04510 or XNR_RS04960 or XNR_RS25470 or XNR_RS04475 or XNR_RS27235 or XNR_RS24800 or XNR_RS04485 or XNR_RS10170 or XNR_RS17750 or XNR_RS01765 or XNR_RS22095 or XNR_RS04475 or XNR_RS27235 or XNR_RS24800 or XNR_RS04485 or XNR_RS24710 or XNR_RS29300 or XNR_RS29155 or XNR_RS22095 or XNR_RS27235 | -
3-hydroxyacyl-[acyl-carrier-protein] dehydratase (iso-C6:0) | (R)-3-Hydroxyisohexanoyl-[acyl-carrier protein] => trans-isohex-2-enoyl-[acyl-carrier protein] + H2O | cytoplasm | - | - | -
enoyl-[acyl-carrier-protein] reductase (NADH) (iso-C6:0) | NADH + trans-isohex-2-enoyl-[acyl-carrier protein] + H+ => Isohexanoyl-ACP (iso-C6:0ACP) + NAD+ | cytoplasm | - | XNR_RS24805 | -
3-oxoacyl-[acyl-carrier-protein] synthase (iso-C8:0) | Malonyl-[acyl-carrier protein] + H+ + Isohexanoyl-ACP (iso-C6:0ACP) => 3-Oxoisooctanoyl-[acyl-carrier protein] + acyl carrier protein + CO2 | cytoplasm | - | XNR_RS22340 or XNR_RS00995 or XNR_RS22340 | -
3-oxoacyl-[acyl-carrier-protein] reductase (iso-C8:0) | 3-Oxoisooctanoyl-[acyl-carrier protein] + H+ + NADPH <=> (R)-3-Hydroxyisooctanoyl-[acyl-carrier protein] + NADP+ | cytoplasm | - | XNR_RS25880 or XNR_RS10170 or XNR_RS04510 or XNR_RS04960 or XNR_RS25470 or XNR_RS04475 or XNR_RS27235 or XNR_RS24800 or XNR_RS04485 or XNR_RS10170 or XNR_RS17750 or XNR_RS01765 or XNR_RS22095 or XNR_RS04475 or XNR_RS27235 or XNR_RS24800 or XNR_RS04485 or XNR_RS24710 or XNR_RS29300 or XNR_RS29155 or XNR_RS22095 or XNR_RS27235 | -
3-hydroxyacyl-[acyl-carrier-protein] dehydratase (iso-C8:0) | (R)-3-Hydroxyisooctanoyl-[acyl-carrier protein] => H2O + trans-isooct-2-enoyl-[acyl-carrier protein] | cytoplasm | - | - | -
enoyl-[acyl-carrier-protein] reductase (NADH) (iso-C8:0) | H+ + trans-isooct-2-enoyl-[acyl-carrier protein] + NADH => NAD+ + Isooctanoyl-ACP (iso-C8:0ACP) | cytoplasm | - | XNR_RS24805 | -
3-oxoacyl-[acyl-carrier-protein] synthase (iso-C10:0) | Malonyl-[acyl-carrier protein] + H+ + Isooctanoyl-ACP (iso-C8:0ACP) => 3-Oxoisodecanoyl-[acyl-carrier protein] + acyl carrier protein + CO2 | cytoplasm | - | XNR_RS22340 or XNR_RS00995 or XNR_RS22340 | -
3-oxoacyl-[acyl-carrier-protein] reductase (iso-C10:0) | H+ + NADPH + 3-Oxoisodecanoyl-[acyl-carrier protein] <=> (R)-3-Hydroxyisodecanoyl-[acyl-carrier protein] + NADP+ | cytoplasm | - | XNR_RS25880 or XNR_RS10170 or XNR_RS04510 or XNR_RS04960 or XNR_RS25470 or XNR_RS04475 or XNR_RS27235 or XNR_RS24800 or XNR_RS04485 or XNR_RS10170 or XNR_RS17750 or XNR_RS01765 or XNR_RS22095 or XNR_RS04475 or XNR_RS27235 or XNR_RS24800 or XNR_RS04485 or XNR_RS24710 or XNR_RS29300 or XNR_RS29155 or XNR_RS22095 or XNR_RS27235 | -
3-hydroxyacyl-[acyl-carrier-protein] dehydratase (iso-C10:0) | (R)-3-Hydroxyisodecanoyl-[acyl-carrier protein] => trans-isodec-2-enoyl-[acyl-carrier protein] + H2O | cytoplasm | - | - | -
enoyl-[acyl-carrier-protein] reductase (NADH) (iso-C10:0) | NADH + H+ + trans-isodec-2-enoyl-[acyl-carrier protein] => Isodecanoyl-ACP (iso-C10:0ACP) + NAD+ | cytoplasm | - | XNR_RS24805 | -
3-oxoacyl-[acyl-carrier-protein] synthase (iso-C12:0) | H+ + Isodecanoyl-ACP (iso-C10:0ACP) + Malonyl-[acyl-carrier protein] => 3-Oxoisododecanoyl-[acyl-carrier protein] + CO2 + acyl carrier protein | cytoplasm | - | XNR_RS22340 or XNR_RS00995 or XNR_RS22340 | -
3-oxoacyl-[acyl-carrier-protein] reductase (iso-C12:0) | H+ + 3-Oxoisododecanoyl-[acyl-carrier protein] + NADPH <=> (R)-3-Hydroxyisododecanoyl-[acyl-carrier protein] + NADP+ | cytoplasm | - | XNR_RS25880 or XNR_RS10170 or XNR_RS04510 or XNR_RS04960 or XNR_RS25470 or XNR_RS04475 or XNR_RS27235 or XNR_RS24800 or XNR_RS04485 or XNR_RS10170 or XNR_RS17750 or XNR_RS01765 or XNR_RS22095 or XNR_RS04475 or XNR_RS27235 or XNR_RS24800 or XNR_RS04485 or XNR_RS24710 or XNR_RS29300 or XNR_RS29155 or XNR_RS22095 or XNR_RS27235 | -
3-hydroxyacyl-[acyl-carrier-protein] dehydratase (iso-C12:0) | (R)-3-Hydroxyisododecanoyl-[acyl-carrier protein] => trans-isododec-2-enoyl-[acyl-carrier protein] + H2O | cytoplasm | - | - | -
enoyl-[acyl-carrier-protein] reductase (NADH) (iso-C12:0) | trans-isododec-2-enoyl-[acyl-carrier protein] + H+ + NADH => NAD+ + Isododecanoyl-ACP (iso-C12:0ACP) | cytoplasm | - | XNR_RS24805 | -
3-oxoacyl-[acyl-carrier-protein] synthase (iso-C14:0) | Malonyl-[acyl-carrier protein] + Isododecanoyl-ACP (iso-C12:0ACP) + H+ => 3-Oxoisotetradecanoyl-[acyl-carrier protein] + acyl carrier protein + CO2 | cytoplasm | - | XNR_RS22340 or XNR_RS00995 or XNR_RS22340 | -
3-oxoacyl-[acyl-carrier-protein] reductase (iso-C14:0) | NADPH + H+ + 3-Oxoisotetradecanoyl-[acyl-carrier protein] <=> (R)-3-Hydroxyisotetradecanoyl-[acyl-carrier protein] + NADP+ | cytoplasm | - | XNR_RS25880 or XNR_RS10170 or XNR_RS04510 or XNR_RS04960 or XNR_RS25470 or XNR_RS04475 or XNR_RS27235 or XNR_RS24800 or XNR_RS04485 or XNR_RS10170 or XNR_RS17750 or XNR_RS01765 or XNR_RS22095 or XNR_RS04475 or XNR_RS27235 or XNR_RS24800 or XNR_RS04485 or XNR_RS24710 or XNR_RS29300 or XNR_RS29155 or XNR_RS22095 or XNR_RS27235 | -
3-hydroxyacyl-[acyl-carrier-protein] dehydratase (iso-C14:0) | (R)-3-Hydroxyisotetradecanoyl-[acyl-carrier protein] => trans-isoetradec-2-enoyl-[acyl-carrier protein] + H2O | cytoplasm | - | - | -
enoyl-[acyl-carrier-protein] reductase (NADH) (iso-C14:0) | trans-isoetradec-2-enoyl-[acyl-carrier protein] + H+ + NADH => NAD+ + Isomyristoyl-ACP (iso-C14:0ACP) | cytoplasm | - | XNR_RS24805 | -
3-oxoacyl-[acyl-carrier-protein] synthase (iso-C16:0) | H+ + Isomyristoyl-ACP (iso-C14:0ACP) + Malonyl-[acyl-carrier protein] => CO2 + 3-Oxoisohexadecanoyl-[acyl-carrier protein] + acyl carrier protein | cytoplasm | - | XNR_RS22340 or XNR_RS00995 or XNR_RS22340 | -
3-oxoacyl-[acyl-carrier-protein] reductase (iso-C16:0) | H+ + 3-Oxoisohexadecanoyl-[acyl-carrier protein] + NADPH <=> R-3-hydroxyisopalmitoyl-[acyl-carrier protein] + NADP+ | cytoplasm | - | XNR_RS25880 or XNR_RS10170 or XNR_RS04510 or XNR_RS04960 or XNR_RS25470 or XNR_RS04475 or XNR_RS27235 or XNR_RS24800 or XNR_RS04485 or XNR_RS10170 or XNR_RS17750 or XNR_RS01765 or XNR_RS22095 or XNR_RS04475 or XNR_RS27235 or XNR_RS24800 or XNR_RS04485 or XNR_RS24710 or XNR_RS29300 or XNR_RS29155 or XNR_RS22095 or XNR_RS27235 | -
3-hydroxyacyl-[acyl-carrier-protein] dehydratase (iso-C16:0) | R-3-hydroxyisopalmitoyl-[acyl-carrier protein] => trans-isohexadec-2-enoyl-[acyl-carrier protein] + H2O | cytoplasm | - | - | -
enoyl-[acyl-carrier-protein] reductase (NADH) (iso-C16:0) | H+ + trans-isohexadec-2-enoyl-[acyl-carrier protein] + NADH => Isopalmitoyl-ACP (iso-C16:0ACP) + NAD+ | cytoplasm | - | XNR_RS24805 | -
3-oxoacyl-[acyl-carrier-protein] synthase (iso-C18:0) | H+ + Isopalmitoyl-ACP (iso-C16:0ACP) + Malonyl-[acyl-carrier protein] => 3-Oxoisooctadecanoyl-[acyl-carrier protein] + CO2 + acyl carrier protein | cytoplasm | - | XNR_RS22340 or XNR_RS00995 or XNR_RS22340 | -
3-oxoacyl-[acyl-carrier-protein] reductase (iso-C18:0) | NADPH + H+ + 3-Oxoisooctadecanoyl-[acyl-carrier protein] <=> (R)-3-Hydroxyisooctadecanoyl-[acyl-carrier protein] + NADP+ | cytoplasm | - | XNR_RS25880 or XNR_RS10170 or XNR_RS04510 or XNR_RS04960 or XNR_RS25470 or XNR_RS04475 or XNR_RS27235 or XNR_RS24800 or XNR_RS04485 or XNR_RS10170 or XNR_RS17750 or XNR_RS01765 or XNR_RS22095 or XNR_RS04475 or XNR_RS27235 or XNR_RS24800 or XNR_RS04485 or XNR_RS24710 or XNR_RS29300 or XNR_RS29155 or XNR_RS22095 or XNR_RS27235 | -
enoyl-[acyl-carrier-protein] reductase (NADPH) (iso-C16:0) | H+ + NADPH + trans-isohexadec-2-enoyl-[acyl-carrier protein] => Isopalmitoyl-ACP (iso-C16:0ACP) + NADP+ | cytoplasm | - | XNR_RS24805 | -
enoyl-[acyl-carrier-protein] reductase (NADPH) (iso-C14:0) | trans-isoetradec-2-enoyl-[acyl-carrier protein] + H+ + NADPH => NADP+ + Isomyristoyl-ACP (iso-C14:0ACP) | cytoplasm | - | XNR_RS24805 | -
enoyl-[acyl-carrier-protein] reductase (NADPH) (iso-C12:0) | trans-isododec-2-enoyl-[acyl-carrier protein] + NADPH + H+ => Isododecanoyl-ACP (iso-C12:0ACP) + NADP+ | cytoplasm | - | XNR_RS24805 | -
enoyl-[acyl-carrier-protein] reductase (NADPH) (iso-C10:0) | trans-isodec-2-enoyl-[acyl-carrier protein] + H+ + NADPH => Isodecanoyl-ACP (iso-C10:0ACP) + NADP+ | cytoplasm | - | XNR_RS24805 | -
enoyl-[acyl-carrier-protein] reductase (NADPH) (iso-C8:0) | H+ + trans-isooct-2-enoyl-[acyl-carrier protein] + NADPH => Isooctanoyl-ACP (iso-C8:0ACP) + NADP+ | cytoplasm | - | XNR_RS24805 | -
enoyl-[acyl-carrier-protein] reductase (NADPH) (iso-C6:0) | trans-isohex-2-enoyl-[acyl-carrier protein] + H+ + NADPH => NADP+ + Isohexanoyl-ACP (iso-C6:0ACP) | cytoplasm | - | XNR_RS24805 | -
3-oxoacyl-[acyl-carrier-protein] synthase (iso-C7:0) | H+ + Isovaleryl-ACP (iso-C5:0ACP) + Malonyl-[acyl-carrier protein] => CO2 + 3-Oxoisoheptanoyl-[acyl-carrier protein] + acyl carrier protein | cytoplasm | - | XNR_RS22340 or XNR_RS00995 or XNR_RS22340 | -
3-oxoacyl-[acyl-carrier-protein] reductase (iso-C7:0) | H+ + 3-Oxoisoheptanoyl-[acyl-carrier protein] + NADPH <=> (R)-3-Hydroxyisoheptanoyl-[acyl-carrier protein] + NADP+ | cytoplasm | - | XNR_RS25880 or XNR_RS10170 or XNR_RS04510 or XNR_RS04960 or XNR_RS25470 or XNR_RS04475 or XNR_RS27235 or XNR_RS24800 or XNR_RS04485 or XNR_RS10170 or XNR_RS17750 or XNR_RS01765 or XNR_RS22095 or XNR_RS04475 or XNR_RS27235 or XNR_RS24800 or XNR_RS04485 or XNR_RS24710 or XNR_RS29300 or XNR_RS29155 or XNR_RS22095 or XNR_RS27235 | -
3-hydroxyacyl-[acyl-carrier-protein] dehydratase (iso-C7:0) | (R)-3-Hydroxyisoheptanoyl-[acyl-carrier protein] => trans-isohep-2-enoyl-[acyl-carrier protein] + H2O | cytoplasm | - | - | -
enoyl-[acyl-carrier-protein] reductase (NADH) (iso-C7:0) | H+ + trans-isohep-2-enoyl-[acyl-carrier protein] + NADH => Isoheptanoyl-ACP (iso-C7:0ACP) + NAD+ | cytoplasm | - | XNR_RS24805 | -
3-oxoacyl-[acyl-carrier-protein] synthase (iso-C9:0) | Malonyl-[acyl-carrier protein] + H+ + Isoheptanoyl-ACP (iso-C7:0ACP) => 3-Oxoisononanoyl-[acyl-carrier protein] + acyl carrier protein + CO2 | cytoplasm | - | XNR_RS22340 or XNR_RS00995 or XNR_RS22340 | -
3-oxoacyl-[acyl-carrier-protein] reductase (iso-C9:0) | 3-Oxoisononanoyl-[acyl-carrier protein] + H+ + NADPH <=> NADP+ + (R)-3-Hydroxyisononanoyl-[acyl-carrier protein] | cytoplasm | - | XNR_RS25880 or XNR_RS10170 or XNR_RS04510 or XNR_RS04960 or XNR_RS25470 or XNR_RS04475 or XNR_RS27235 or XNR_RS24800 or XNR_RS04485 or XNR_RS10170 or XNR_RS17750 or XNR_RS01765 or XNR_RS22095 or XNR_RS04475 or XNR_RS27235 or XNR_RS24800 or XNR_RS04485 or XNR_RS24710 or XNR_RS29300 or XNR_RS29155 or XNR_RS22095 or XNR_RS27235 | -
3-hydroxyacyl-[acyl-carrier-protein] dehydratase (iso-C9:0) | (R)-3-Hydroxyisononanoyl-[acyl-carrier protein] => trans-isonon-2-enoyl-[acyl-carrier protein] + H2O | cytoplasm | - | - | -
enoyl-[acyl-carrier-protein] reductase (NADH) (iso-C9:0) | trans-isonon-2-enoyl-[acyl-carrier protein] + NADH + H+ => Isononanoyl-ACP (iso-C9:0ACP) + NAD+ | cytoplasm | - | XNR_RS24805 | -
3-oxoacyl-[acyl-carrier-protein] synthase (iso-C11:0) | Malonyl-[acyl-carrier protein] + H+ + Isononanoyl-ACP (iso-C9:0ACP) => 3-Oxoisoundecanoyl-[acyl-carrier protein] + acyl carrier protein + CO2 | cytoplasm | - | XNR_RS22340 or XNR_RS00995 or XNR_RS22340 | -
3-oxoacyl-[acyl-carrier-protein] reductase (iso-C11:0) | H+ + 3-Oxoisoundecanoyl-[acyl-carrier protein] + NADPH <=> (R)-3-Hydroxyisoundecanoyl-[acyl-carrier protein] + NADP+ | cytoplasm | - | XNR_RS25880 or XNR_RS10170 or XNR_RS04510 or XNR_RS04960 or XNR_RS25470 or XNR_RS04475 or XNR_RS27235 or XNR_RS24800 or XNR_RS04485 or XNR_RS10170 or XNR_RS17750 or XNR_RS01765 or XNR_RS22095 or XNR_RS04475 or XNR_RS27235 or XNR_RS24800 or XNR_RS04485 or XNR_RS24710 or XNR_RS29300 or XNR_RS29155 or XNR_RS22095 or XNR_RS27235 | -
3-hydroxyacyl-[acyl-carrier-protein] dehydratase (iso-C11:0) | (R)-3-Hydroxyisoundecanoyl-[acyl-carrier protein] => trans-isoundec-2-enoyl-[acyl-carrier protein] + H2O | cytoplasm | - | - | -
enoyl-[acyl-carrier-protein] reductase (NADH) (iso-C11:0) | NADH + trans-isoundec-2-enoyl-[acyl-carrier protein] + H+ => NAD+ + Isoundecanoyl-ACP (iso-C11:0ACP) | cytoplasm | - | XNR_RS24805 | -
3-oxoacyl-[acyl-carrier-protein] synthase (iso-C13:0) | H+ + Isoundecanoyl-ACP (iso-C11:0ACP) + Malonyl-[acyl-carrier protein] => CO2 + 3-Oxoisotridecanoyl-[acyl-carrier protein] + acyl carrier protein | cytoplasm | - | XNR_RS22340 or XNR_RS00995 or XNR_RS22340 | -
3-oxoacyl-[acyl-carrier-protein] reductase (iso-C13:0) | H+ + 3-Oxoisotridecanoyl-[acyl-carrier protein] + NADPH <=> (R)-3-Hydroxyisotridecanoyl-[acyl-carrier protein] + NADP+ | cytoplasm | - | XNR_RS25880 or XNR_RS10170 or XNR_RS04510 or XNR_RS04960 or XNR_RS25470 or XNR_RS04475 or XNR_RS27235 or XNR_RS24800 or XNR_RS04485 or XNR_RS10170 or XNR_RS17750 or XNR_RS01765 or XNR_RS22095 or XNR_RS04475 or XNR_RS27235 or XNR_RS24800 or XNR_RS04485 or XNR_RS24710 or XNR_RS29300 or XNR_RS29155 or XNR_RS22095 or XNR_RS27235 | -
3-hydroxyacyl-[acyl-carrier-protein] dehydratase (iso-C13:0) | (R)-3-Hydroxyisotridecanoyl-[acyl-carrier protein] => H2O + trans-isotridec-2-enoyl-[acyl-carrier protein] | cytoplasm | - | - | -
enoyl-[acyl-carrier-protein] reductase (NADH) (iso-C13:0) | H+ + trans-isotridec-2-enoyl-[acyl-carrier protein] + NADH => NAD+ + Isotridecanoyl-ACP (iso-C13:0ACP) | cytoplasm | - | XNR_RS24805 | -
3-oxoacyl-[acyl-carrier-protein] synthase (iso-C15:0) | Malonyl-[acyl-carrier protein] + Isotridecanoyl-ACP (iso-C13:0ACP) + H+ => 3-Oxoisopentadecanoyl-[acyl-carrier protein] + acyl carrier protein + CO2 | cytoplasm | - | XNR_RS22340 or XNR_RS00995 or XNR_RS22340 | -
3-oxoacyl-[acyl-carrier-protein] reductase (iso-C15:0) | NADPH + 3-Oxoisopentadecanoyl-[acyl-carrier protein] + H+ <=> NADP+ + (R)-3-Hydroxyisopentadecanoyl-[acyl-carrier protein] | cytoplasm | - | XNR_RS25880 or XNR_RS10170 or XNR_RS04510 or XNR_RS04960 or XNR_RS25470 or XNR_RS04475 or XNR_RS27235 or XNR_RS24800 or XNR_RS04485 or XNR_RS10170 or XNR_RS17750 or XNR_RS01765 or XNR_RS22095 or XNR_RS04475 or XNR_RS27235 or XNR_RS24800 or XNR_RS04485 or XNR_RS24710 or XNR_RS29300 or XNR_RS29155 or XNR_RS22095 or XNR_RS27235 | -
3-hydroxyacyl-[acyl-carrier-protein] dehydratase (iso-C15:0) | (R)-3-Hydroxyisopentadecanoyl-[acyl-carrier protein] => H2O + trans-isopentadec-2-enoyl-[acyl-carrier protein] | cytoplasm | - | - | -
enoyl-[acyl-carrier-protein] reductase (NADH) (iso-C15:0) | NADH + trans-isopentadec-2-enoyl-[acyl-carrier protein] + H+ => Isopentadecanoyl-ACP (iso-C15:0ACP) + NAD+ | cytoplasm | - | XNR_RS24805 | -

Subsystem: Cell Envelope Biosynthesis